A KEGG organism pathway
Organism: Geobacter sp. M18 (Prokaryotes > Bacteria > Thermodesulfobacteriota > Geobacter)
Projected from a reference pathway through KEGG orthologs, so not all of it need apply to this organism.

## Reaction sequence 1
(1) D-Glucose 1-phosphate => ADP-glucose. ATP + D-Glucose 1-phosphate <=> Diphosphate + ADP-glucose (R00948, EC 2.7.7.27). Catalysed by glucose-1-phosphate adenylyltransferase: GM18_0804.
(2) ADP-glucose => Amylose. ADP-glucose + Amylose <=> ADP + Amylose (R02421, EC 2.4.1.21). Catalysed by starch synthase: GM18_0699, GM18_3789.
(3) Amylose <=> Starch (R02110, EC 2.4.1.18). Catalysed by 1,4-alpha-glucan branching enzyme: GM18_2405, GM18_2734.
(4) Starch => Maltodextrin. Starch + n H2O <=> (n+1) Maltodextrin (R11261, EC 3.2.1.68). Catalysed by isoamylase: GM18_0718.
(5) Maltodextrin <=> 1-alpha-D-[(1->4)-alpha-D-Glucosyl](n-1)-alpha-D-glucopyranoside (R01824, EC 5.4.99.15). Catalysed by (1->4)-alpha-D-glucan 1-alpha-D-glucosylmutase: GM18_0116.
(6) 1-alpha-D-[(1->4)-alpha-D-Glucosyl](n-1)-alpha-D-glucopyranoside => alpha,alpha-Trehalose. 1-alpha-D-[(1->4)-alpha-D-Glucosyl](n-1)-alpha-D-glucopyranoside + H2O <=> alpha,alpha-Trehalose + Maltodextrin (R11256, EC 3.2.1.141). Catalysed by maltooligosyltrehalose trehalohydrolase: GM18_0114.

## Reaction sequence 2
(1) D-Glucose 1-phosphate => UDP-glucose. UTP + D-Glucose 1-phosphate <=> Diphosphate + UDP-glucose (R00289, EC 2.7.7.9). Catalysed by UTP--glucose-1-phosphate uridylyltransferase: GM18_1333.
(2) UDP-glucose => Amylose. UDP-glucose + Amylose <=> UDP + Amylose (R00292, EC 2.4.1.11). Catalysed by glycogen synthase: GM18_0952.
(3) From the substrate of step 1: D-Glucose 1-phosphate => ADP-glucose. Reaction R00948 (GM18_0804), as in step 1 of reaction sequence 1.
(4) ADP-glucose => Amylose. Reaction R02421 (GM18_0699, GM18_3789), as in step 2 of reaction sequence 1.
(5) Amylose => Starch. Reaction R02110 (GM18_2405, GM18_2734), as in step 3 of reaction sequence 1.

## Further reactions
Starch => D-Glucose 1-phosphate. Starch + Orthophosphate <=> Amylose + D-Glucose 1-phosphate (R02111, EC 2.4.1.1). Catalysed by glycogen phosphorylase: GM18_1990, GM18_2304, GM18_3980, GM18_4250; 4-alpha-glucanotransferase: GM18_3482.
D-Glucose => D-Glucose 6-phosphate. ATP + D-Glucose <=> ADP + D-Glucose 6-phosphate (R00299, EC 2.7.1.2). Catalysed by glucokinase: GM18_2199; glucokinase: GM18_1183.
D-Glucose + ADP-glucose => alpha,alpha-Trehalose. ADP-glucose + D-Glucose <=> alpha,alpha-Trehalose + ADP (R08946, EC 2.4.1.245). Catalysed by trehalose synthase: GM18_3944.
D-Glucose + UDP-glucose => alpha,alpha-Trehalose. UDP-glucose + D-Glucose <=> alpha,alpha-Trehalose + UDP (R11306, EC 2.4.1.245). Catalysed by trehalose synthase: GM18_3944.
D-Glucose 6-phosphate <=> D-Fructose 6-phosphate (R00771, EC 5.3.1.9). Catalysed by glucose-6-phosphate isomerase: GM18_0683.
UDP-glucose + D-Glucose 6-phosphate => alpha,alpha'-Trehalose 6-phosphate. UDP-glucose + alpha-D-Glucose 6-phosphate <=> UDP + alpha,alpha'-Trehalose 6-phosphate (R02737, EC 2.4.1.15). Catalysed by trehalose 6-phosphate synthase/phosphatase: GM18_0330.
alpha,alpha'-Trehalose 6-phosphate => alpha,alpha-Trehalose. alpha,alpha'-Trehalose 6-phosphate + H2O <=> alpha,alpha-Trehalose + Orthophosphate (R02778, EC 3.1.3.12). Catalysed by trehalose 6-phosphate phosphatase: GM18_0331; trehalose 6-phosphate synthase/phosphatase: GM18_0330.
D-Glucose 1-phosphate + ADP-glucose => alpha-Maltose 1-phosphate. ADP-glucose + D-Glucose 1-phosphate <=> ADP + alpha-Maltose 1-phosphate (R11530, EC 2.4.1.342). Catalysed by alpha-maltose-1-phosphate synthase: GM18_1657.
alpha-Maltose 1-phosphate => Amylose. alpha-Maltose 1-phosphate + Amylose(n) <=> Orthophosphate + Amylose(n+2) (R09994, EC 2.4.99.16). Catalysed by starch synthase (maltosyl-transferring): GM18_0117.
Cellulose => Cellodextrin. Cellulose + H2O <=> Cellulose + Cellodextrin (R11307, EC 3.2.1.4). Catalysed by endoglucanase: GM18_2242.
Cellodextrin <=> Cellobiose (R11308, EC 3.2.1.4). Catalysed by endoglucanase: GM18_2242.
Starch <=> Dextrin + Maltose (R02112, EC 3.2.1.1). Catalysed by alpha-amylase: GM18_3857; maltose alpha-D-glucosyltransferase / alpha-amylase: GM18_0118.
Maltose <=> alpha,alpha-Trehalose (R01557, EC 5.4.99.16). Catalysed by maltose alpha-D-glucosyltransferase / alpha-amylase: GM18_0118.
Maltose => D-Glucose + Amylose. Amylose + n D-Glucose <=> n Maltose (R05196, EC 2.4.1.25). Catalysed by 4-alpha-glucanotransferase: GM18_3482.
Maltodextrin => Maltose. Maltodextrin + H2O <=> Maltose (R11262, EC 3.2.1.1). Catalysed by alpha-amylase: GM18_3857; maltose alpha-D-glucosyltransferase / alpha-amylase: GM18_0118.
D-Fructose => D-Fructose 6-phosphate. ATP + D-Fructose <=> ADP + D-Fructose 6-phosphate (R00760, EC 2.7.1.4). Catalysed by fructokinase: GM18_0448.

This pathway is Starch and sucrose metabolism - Geobacter sp. M18.
KEGG pathway geb00500
Class: Metabolism > Carbohydrate metabolism

## Modules complete in this genome
Trehalose biosynthesis, D-glucose-1P => trehalose (M00565)
Glycogen biosynthesis, glucose-1P => glycogen/starch (M00854)
